# Cardiolipin Biosynthesis CL(18:2(9Z,12Z)/18:2(9Z,12Z)/18:2(9Z,12Z)/18:2(9Z,12Z)) (SMP0670477)

Organism: Escherichia coli (strain UTI89 / UPEC)
Category: Metabolite Pathway / Metabolic
Propagated by homology from SMP0641529

## Summary
Phospholipids are membrane components in E. coli. The major phospholipids of E. coli are phosphatidylethanolamine, phosphatidylglycerol, and cardiolipin. All phospholipids contain sn-glycerol-3-phosphate esterified with fatty acids at the sn-1 and sn-2 positions. The reaction starts from a glycerone phosphate (dihydroxyacetone phosphate) produced in glycolysis. The glycerone phosphate is transformed into an sn-glycerol 3-phosphate (glycerol 3 phosphate) by NADPH-driven glycerol-3-phosphate dehydrogenase. sn-Glycerol 3-phosphate is transformed to a 1-acyl-sn-glycerol 3-phosphate (lysophosphatidic acid). This can be achieved by an sn-glycerol-3-phosphate acyltransferase that interacts either with a long-chain acyl-CoA or with an acyl-[acp]. The 1-acyl-sn-glycerol 3-phosphate is transformed into a 1,2-diacyl-sn-glycerol 3-phosphate (phosphatidic acid) through a 1-acylglycerol-3-phosphate O-acyltransferase. This compound is then converted into a CPD-diacylglycerol through a CTP phosphatidate cytididyltransferase. CPD-diacylglycerol can be transformed either into an L-1-phosphatidylserine or an L-1-phosphatidylglycerol-phosphate through a phosphatidylserine synthase or a phosphatidylglycerophosphate synthase, respectively. The L-1-phosphatidylserine transforms into L-1-phosphatidylethanolamine through a phosphatidylserine decarboxylase. On the other hand, L-1-phosphatidylglycerol-phosphate gets transformed into an L-1-phosphatidyl-glycerol through a phosphatidylglycerophosphatase. These 2 products combine to produce a cardiolipin and an ethanolamine. The L-1 phosphatidyl-glycerol can also interact with cardiolipin synthase resulting in a glycerol and a cardiolipin.